Glucosinolate biosynthesis in Haemophilus influenzae (strain PittGG)
Subsystem of Path2Models BMID000000140343, a genome-scale metabolic model of Haemophilus influenzae (strain PittGG). It holds 3 reactions and 4 genes.
The model assigns no subsystems; reactions are grouped by the KEGG pathway of their KEGG reaction, so a group may be only a fragment of its pathway. Arrows are two-way because the pipeline did not curate directions.

reaction | equation | compartment | EC | gene rule | PMID
MNXR32586_i: L-Valine:2-oxoglutarate aminotransferase | 3-methyl-2-oxobutanoate + L-glutamate <-> L-valine zwitterion + 2-oxoglutarate | intracellular | 2.6.1.42, 2.6.1.6 | CGSHiGG_09675 or CGSHiGG_04225 or MetaCyc_GJA4_1679_MONOMER or MetaCyc_GJA4_1680_MONOMER | -
MNXR31743_i: L-Isoleucine:2-oxoglutarate aminotransferase | 2-oxoglutarate + L-isoleucine zwitterion <-> (S)-3-methyl-2-oxovalerate + L-glutamate | intracellular | 2.6.1.42, 2.6.1.67 | CGSHiGG_09675 or MetaCyc_GJA4_1679_MONOMER or MetaCyc_GJA4_1680_MONOMER | -
MNXR31792_i: L-Leucine:2-oxoglutarate aminotransferase | 4-methyl-2-oxopentanoate + L-glutamate <-> L-leucine zwitterion + 2-oxoglutarate | intracellular | 2.6.1.42, 2.6.1.6, 2.6.1.67 | CGSHiGG_09675 or MetaCyc_GJA4_1679_MONOMER or MetaCyc_GJA4_1680_MONOMER | -